Bile acid metabolism in Escherichia coli DEC3A
Subsystem of AGORA2 Escherichia coli DEC3A, a genome-scale metabolic model of Escherichia coli DEC3A, version 2.01. It holds 6 reactions and 2 genes.

1. 7-alpha-hydroxysteroid dehydrogenase
   Cholate + NAD+ ⇌ 3alpha,12alpha-Dihydroxy-7-oxo-5beta-cholanate + H+ + NADH  (cytosol)

2. 7-alpha hydroxysteroid dehydrogenase, NAD+ dependent, cholate specific, periplasmatic
   Cholate [periplasm] + NAD+ [cytosol] ⇌ 3alpha,12alpha-Dihydroxy-7-oxo-5beta-cholanate [periplasm] + H+ [cytosol] + NADH [cytosol]

3. 7-alpha hydroxysteroid dehydrogenase, NAD+ dependent, chenodeoxycholate specific, periplasmatic
   chenodeoxycholate [periplasm] + NAD+ [cytosol] ⇌ 7-Dehydrochenodeoxycholate [periplasm] + H+ [cytosol] + NADH [cytosol]

4. Glycodeoxycholate hydrolysis by bile salt hydrolase (EC 3.5.1.24), periplasmatic
   Glycodeoxycholic Acid + H2O → deoxycholic acid + Glycine + H+  (periplasm)

5. rxn03289
   3alpha,7alpha,12alpha,24-Tetrahydroxy-5beta-cholestanoyl-CoA + NAD+ ⇌ 3alpha,7alpha,12alpha-trihydroxy-24-oxo-5beta-cholestan-26-oyl-CoA(4-) + H+ + NADH  (cytosol)
   Genes: BD49_RS10620 or BD49_RS24040

6. Taurodeoxycholate hydrolysis by bile salt hydrolase (EC 3.5.1.24), periplasmatic
   H2O + Taurodeoxycholic acid → deoxycholic acid + Taurine  (periplasm)